Path2Models BMID000000142571: alpha-Linolenic acid metabolism
Organism: Chlamydia trachomatis F/SotonF3
1 reaction and 1 gene.
The model assigns no subsystems; reactions are grouped by the KEGG pathway of their KEGG reaction, so a group may be only a fragment of its pathway. Arrows are two-way because the pipeline did not curate directions.

1. R07902, EC 3.1.2.20, 3.2.1.-
   H2O + jasmonoyl-CoA <=> H(+) + CoA + (+)-7-iso-jasmonate  (intracellular)
   Genes: MetaCyc_GJU4_566_MONOMER